One subsystem of AGORA 1.03 Escherichia coli O157:H7 str. Sakai, a genome-scale metabolic model of Escherichia coli O157:H7 str. Sakai: 5 reactions and 2 genes.

1. Alpha-galactosidase (EC 3.2.1.22)
   H2O + mannotriose (beta-1,4) <-> D-Galactose + Melibiose  (cytosol)
   Genes: 386585.9.peg.5331

2. a-galactosidase (stachyose)
   H2O + Stachyose <-> D-Galactose + Raffinose  (cytosol)
   Genes: 386585.9.peg.5331

3. Raffinose galactohydrolase, EC 3.2.1, 3.2.1.22
   H2O + Raffinose -> D-Galactose + Sucrose  (cytosol)
   Genes: 386585.9.peg.5331

4. raffinose hydrolyzing enzyme, EC 3.2.1.26
   H2O + Raffinose -> D-Fructose + Melibiose  (cytosol)
   Genes: 386585.9.peg.3386

5. a-galactosidase (melibiose), EC 3.2.1.22
   H2O + Melibiose -> D-Galactose + D-glucose  (cytosol)
   Genes: 386585.9.peg.5331

Subsystem: Plant polysaccharide degradation